One subsystem of E. coli iJR904 (bioasp/meneco-pp), a genome-scale metabolic model of an organism or community that the file does not name: 14 reactions.
The model file names no subsystems; reactions are grouped by the subsystem or pathway that their identifiers have in BiGG, VMH, KEGG or MetaCyc, so a group may be only a fragment of its pathway.

1. Acetyl-CoA C-acetyltransferase, EC 2.3.1.9
   2 Acetyl-CoA <=> CoA + Acetoacetyl-CoA  (cytosol)

2. Malonyl-ACP decarboxylase, EC 2.3.1, 4.1.1.87
   H+ + Malonyl-[acyl-carrier protein] => CO2 + Acetyl-ACP  (cytosol)

3. Beta-ketoacyl-ACP synthase, EC 2.3.1.-, 2.3.1.179, 2.3.1.180
   Acetyl-ACP + H+ + Malonyl-[acyl-carrier protein] => CO2 + ACP + Acetoacetyl-ACP  (cytosol)

4. Fatty acid biosynthesis (n-C12:0)
   Acetoacetyl-ACP + 14 H+ + 4 Malonyl-[acyl-carrier protein] + 10 NADPH => 4 CO2 + 10 NADP+ + 5 H2O + Dodecanoyl-ACP (n-C12:0ACP) + 4 ACP  (cytosol)

5. 3-hydroxy-myristoyl-ACP synthesis
   Dodecanoyl-ACP (n-C12:0ACP) + 2 H+ + Malonyl-[acyl-carrier protein] + NADPH => CO2 + (R)-3-Hydroxytetradecanoyl-[acyl-carrier protein] + NADP+ + ACP  (cytosol)

6. Fatty acid biosynthesis (n-C14:0)
   Acetoacetyl-ACP + 17 H+ + 5 Malonyl-[acyl-carrier protein] + 12 NADPH => 5 CO2 + 12 NADP+ + 6 H2O + 5 ACP + Myristoyl-ACP (n-C14:0ACP)  (cytosol)

7. Phosphatidic acid synthase (Ecoli)
   Glycerol 3-phosphate + 0.14 Cis-hexadec-9-enoyl-[acyl-carrier protein] (n-C16:1) + 0.04 Myristoyl-ACP (n-C14:0ACP) + Cis-octadec-11-enoyl-[acyl-carrier protein] (n-C18:1) + 0.72 Palmitoyl-ACP (n-C16:0ACP) + 0.1 Cis-tetradec-7-enoyl-[acyl-carrier protein] (n-C14:1) => 0.02 Phosphatidate (E.coli) + 2 ACP  (cytosol)

8. CDP-Diacylglycerol synthetase (Ecoli)
   CTP C9H12N3O14P3 + H+ + 0.02 Phosphatidate (E.coli) <=> 0.02 CDPdiacylglycerol (E coli) + Diphosphate  (cytosol)

9. CDP-Diacylglycerol pyrophostatase (Ecoli)
   0.02 CDPdiacylglycerol (E coli) + H2O => 0.02 Phosphatidate (E.coli) + 2 H+ + CMP C9H12N3O8P  (cytosol)

10. Phosphatidylglycerol synthase (Ecoli)
   0.02 CDPdiacylglycerol (E coli) + Glycerol 3-phosphate <=> H+ + 0.02 Phosphatidylglycerophosphate (Ecoli) + CMP C9H12N3O8P  (cytosol)

11. Phosphatidylserine syntase (Ecoli)
   0.02 CDPdiacylglycerol (E coli) + ser-L <=> H+ + 0.02 Phosphatidylserine (Ecoli) + CMP C9H12N3O8P  (cytosol)

12. Phosphatidylglycerol phosphate phosphatase (Ecoli), EC 3.1.3.27
   H2O + 0.02 Phosphatidylglycerophosphate (Ecoli) => Phosphate + 0.02 Phosphatidylglycerol (Ecoli)  (cytosol)

13. Cardiolipin Synthase (E.coli)
   0.04 Phosphatidylglycerol (Ecoli) <=> Glycerol + 0.02 Cardiolipin (Ecoli)  (cytosol)

14. Fatty acid biosynthesis (n-C16:1)
   Acetoacetyl-ACP + 19 H+ + 6 Malonyl-[acyl-carrier protein] + 13 NADPH => 6 CO2 + 13 NADP+ + 7 H2O + Cis-hexadec-9-enoyl-[acyl-carrier protein] (n-C16:1) + 6 ACP  (cytosol)

Subsystem: Membrane Lipid Metabolism